Escherichia coli serotype O9a O-antigen biosynthesis in Parabacteroides distasonis ATCC 8503
Subsystem of Generated by homology with MetaCyc database (JunGeng/Microbiota-D3), a genome-scale metabolic model of Parabacteroides distasonis ATCC 8503. It holds 3 reactions and 5 genes.

1. undecaprenyl-phosphate N-acetylglucosaminyl 1-phosphate transferase;UDP-N-acetylglucosaminemdashundecaprenyl-phosphate N-acetylglucosaminephosphotransferase (GLCNACPTRANS-RXN), EC 2.7.8.33
   di-trans,octa-cis-undecaprenyl phosphate + UDP-N-acetyl-alpha-D-glucosamine → N-acetyl-alpha-D-glucosaminyldiphospho-ditrans,octacis-undecaprenol + UMP  (system)
   Genes: WP_005855113.1 or WP_005856244.1 or WP_009276584.1

2. mannosyl-N-acetyl-alpha-D-glucosaminyl-diphospho-ditrans,octacis-undecaprenol 3-alpha-mannosyltransferase (RXN-18772), EC 2.4.1.349
   alpha-D-mannosyl-(1rarr3)-N-acetyl-alpha-D-glucosaminyl-diphospho-ditrans,octacis-undecaprenol + GDP-alpha-D-mannose → alpha-D-mannosyl-(1rarr3)-alpha-D-mannosyl-(1rarr3)-N-acetyl-alpha-D-glucosaminyl-diphospho-ditrans,octacis-undecaprenol + GDP + H+  (system)
   Genes: WP_011966382.1 or WP_011967006.1

3. mannosyl-N-acetyl-alpha-D-glucosaminyl-diphospho-ditrans,octacis-undecaprenol 3-alpha-mannosyltransferase (RXN-18773), EC 2.4.1.349
   alpha-D-mannosyl-(1rarr3)-alpha-D-mannosyl-(1rarr3)-N-acetyl-alpha-D-glucosaminyl-diphospho-ditrans,octacis-undecaprenol + GDP-alpha-D-mannose → alpha-D-mannosyl-(1rarr3)-alpha-D-mannosyl-(1rarr3)-alpha-D-mannosyl-(1rarr3)-N-acetyl-alpha-D-glucosaminyl-diphospho-ditrans,octacis-undecaprenol + GDP + H+  (system)
   Genes: WP_011966382.1 or WP_011967006.1